One subsystem of Pseudomonas aeruginosa UCBPP-PA14 (sidrho/Capstone-modeling), a genome-scale metabolic model of Pseudomonas aeruginosa UCBPP-PA14: 28 reactions and 33 genes.

1. precorrin-6Y:NADP+ oxidoreductase, EC 1.3.1.54
   NADP + Precorrin 6B <-> NADPH + H+ + Precorrin 6A  (default)
   Genes: cobK [PA14_26460]
   Rhea 23408, 23409; KEGG R05150; MetaNetX MNXR83575

2. Glutamyl-tRNA reductase, EC 1.2.1.70
   NADPH + H+ + L-Glutamyl-tRNA-Glu <-> NADP + L-Glutamate1-semialdehyde + tRNA-Glu  (default)
   Genes: hemA [PA14_61710]
   KEGG R04109; MetaNetX MNXR48203

3. Glutamate-1-semialdehyde aminotransferase, EC 5.4.3.8
   5-Aminolevulinate <-> L-Glutamate1-semialdehyde  (default)
   Genes: PA14_11030 or PA14_72870 or hemL [PA14_12390]
   Rhea 14265, 14266; KEGG R02272; MetaNetX MNXR2422

4. Cobinamide adenyltransferase, EC 2.5.1.17
   H2O + ATP + Cobinamide <-> Phosphate + PPi + Adenosyl cobinamide + H+  (default)
   Genes: cobO [PA14_47790]

5. adenosylcobinamide-phosphate synthase, EC 3.5.1.90
   1-Aminopropan-2-ol + Adenosylcobyric acid <-> H2O + Adenosyl cobinamide  (default)
   Genes: cobC [PA14_47720] or cobD [PA14_47730]
   KEGG R05226
   Note: *ASB 03/28/14 - tentative subsystem assignment

6. adenosylcobyric acid synthase (glutamine-hydrolysing), EC 6.3.5.10
   4 H2O + 4 ATP + 4 L-Glutamine + Adenosyl cobyrinate diamide <-> 4 ADP + 4 Phosphate + 4 L-Glutamate + 4 H+ + Adenosylcobyric acid  (default)
   Genes: cobQ [PA14_47690]
   Rhea 23256, 23257; KEGG R05225; MetaNetX MNXR81554

7. Hydrogenobyrinate a,c diamide synthase
   H2O + 2 ATP + 2 L-Glutamine + Hydrogenobyrinate <-> 2 ADP + PPi + 2 L-Glutamate + Hydrogenobyrinate diamide + H+  (default)
   Genes: cobB [PA14_47760]

8. hydrogenobyrinic acid a,c-diamide cobaltochelatase, EC 6.6.1.2
   H2O + ATP + NADH + Co2+ + Hydrogenobyrinate diamide <-> NAD + ADP + Phosphate + 6 H+ + Cob(II)yrinate diamide  (default)
   Genes: PA14_39640 or cobN [PA14_25970]

9. nicotinate-nucleotide-dimethylbenzimidazole phosphoribosyltransferase, EC 2.4.2.21
   Nicotinate ribonucleotide + Dimethylbenzimidazole -> H+ + alpha-Ribazole 5'-phosphate + NAC  (default)
   Genes: cobU [PA14_47670]
   Note: *JAB 01/31/14 - switched reaction directionality syntax

10. S-Adenosyl-L-methionine:1-precorrin-6Y C5,15-methyltransferase, EC 2.1.1.132
   2 S-Adenosyl-L-methionine + Precorrin 6B <-> CO2 + 2 S-Adenosyl-homocysteine + 2 H+ + Precorrin 8  (default)
   Genes: cobL [PA14_26480]
   Rhea 17477, 17478; KEGG R05149; MetaNetX MNXR83576

11. Uroporphyrinogen methyltransferase, EC 2.1.1.107
   2 S-Adenosyl-L-methionine + UroporphyrinogenIII <-> 2 S-Adenosyl-homocysteine + 2 H+ + Precorrin 2  (default)
   Genes: nirE [PA14_06660] or cobA [PA14_41563] or hemX [PA14_69430] or cysG [PA14_30340]
   Rhea 32459, 32460; KEGG R03194; MetaNetX MNXR5286

12. S-Adenosyl-L-methionine:precorrin-3B C17-methyltransferase, EC 2.1.1.131
   S-Adenosyl-L-methionine + Precorrin 3B <-> S-Adenosyl-homocysteine + 2 H+ + Precorrin 4  (default)
   Genes: cobJ [PA14_26530]
   Rhea 12761, 12762; KEGG R05180; MetaNetX MNXR4114

13. S-Adenosyl-L-methionine:precorrin-4 C20-methyltransferase, EC 2.1.1.130
   S-Adenosyl-L-methionine + H+ + Precorrin 2 <-> S-Adenosyl-homocysteine + Precorrin 3A  (default)
   Genes: cobI [PA14_26510]
   Rhea 16841, 16842; KEGG R03948; MetaNetX MNXR4115

14. S-adenosyl-L-methionine:precorrin-4 C11 methyltransferase, EC 2.1.1.133
   S-Adenosyl-L-methionine + Precorrin 4 <-> S-Adenosyl-homocysteine + H+ + Precorrin 5  (default)
   Genes: cobM [PA14_25920]
   Rhea 22012, 22013; KEGG R05181; MetaNetX MNXR4113

15. precorrin-3B synthase, EC 1.14.13.83
   NADH + O2 + H+ + Precorrin 3A <-> H2O + NAD + Precorrin 3B  (default)
   Genes: cysI [PA14_40770] or PA14_26485 or cysI [PA14_10550]
   KEGG R05217

16. Sirohydrochlorin dehydrogenase (NAD), EC 1.3.1.76, 2.1.1.107
   NAD + Precorrin 2 <-> NADH + H+ + Sirohydrochlorin  (default)
   Genes: cysG [PA14_30340]
   Rhea 15613, 15614; KEGG R03947; MetaNetX MNXR69898

17. sirohydrochlorin ferrochetalase, EC 4.99.1.4
   Fe2+ + Sirohydrochlorin <-> 2 H+ + Siroheme  (default)
   Genes: cysG [PA14_30340]

18. Precorrin 8X 11,12-methylmutase, EC 5.4.1.2, 5.4.99.61
   3 H+ + Precorrin 8 <-> Hydrogenobyrinate  (default)
   Genes: cobH [PA14_26500]
   Rhea 22512, 22513; KEGG R05177; MetaNetX MNXR83577

19. Porphobilinogen synthase, EC 4.2.1.24
   2 5-Aminolevulinate -> 2 H2O + H+ + Porphobilinogen  (default)
   Genes: hemB [PA14_69240]
   Rhea 24064, 24065; KEGG R00036; MetaNetX MNXR4380

20. hydroxymethylbilane synthase, EC 2.5.1.61, 4.3.1.8
   H2O + 4 Porphobilinogen -> 4 NH3 + Hydroxymethylbilane  (default)
   Genes: hemC [PA14_69450]
   KEGG R00084

21. Uroporphyrinogen-III synthase, EC 4.2.1.75
   Hydroxymethylbilane <-> H2O + UroporphyrinogenIII  (default)
   Genes: hemD [PA14_69440]
   Rhea 18965, 18966; KEGG R03165; MetaNetX MNXR5287

22. Uroporphyrinogen decarboxylase (uroporphyrinogen III), EC 4.1.1.37
   4 H+ + UroporphyrinogenIII <-> 4 CO2 + CoproporphyrinogenIII  (default)
   Genes: hemE [PA14_66550]
   Rhea 19865, 19866; KEGG R03197; MetaNetX MNXR5288

23. Oxygen Independent coproporphyrinogen-III oxidase, EC 1.3.99.22
   2 NADPH + 2 S-Adenosyl-L-methionine + CoproporphyrinogenIII + 2 ferrodoxin (oxidized form 4:2) -> 2 NADP + 2 CO2 + 2 L-Methionine + 2 H+ + ProtoporphyrinogenIX + 2 5'-Deoxyadenosine + 2 ferrodoxin (reduced form 4:2)  (default)
   Genes: hemN [PA14_44470]
   Note: *JAB 04/17/14 - changed to forward only according to MetaCyc to try to correct anaerobic growth predictions, may need further work

24. protoporphyrinogen oxidase (aerobic), EC 1.3.3.4
   1.5 O2 + ProtoporphyrinogenIX -> 3 H2O + Protoporphyrin  (default)
   Genes: PA14_61680
   MetaNetX MNXR69777
   Note: *JAB 04/02/14 - made forward to prevent O2 generation in anaerobic conditions; *ASB 03/25/14 - KEGG reaction has hydrogen peroxide instead of H2O; JAB 03/03/14 - removed PA5257 as isozyme (hypothetical protein) to improve gene essentiality predictions

25. Heme B synthesis reaction, EC 4.99.1.1
   Fe2+ + Protoporphyrin <-> Heme + 2 H+  (default)
   Genes: hemH [PA14_61580]

26. Heme O synthase, EC 2.5.1.-
   H2O + Heme + Farnesyldiphosphate <-> PPi + hemeO + H+  (default)
   Genes: cyoE [PA14_47150]
   Rhea 28070, 28071; KEGG R07411; MetaNetX MNXR83103

27. protoporphyrinogen oxidase anaerobic, EC 1.3.3.4
   ProtoporphyrinogenIX -> 6 H+ + Protoporphyrin  (default)
   Note: *JAB 04/02/14 - made forward to prevent O2 generation in anaerobic conditions; *ASB 03/25/14 - tentative subsystem assignment

28. Coproporphyrinogen oxidase (O2 required), EC 1.3.3.3
   O2 + 2 H+ + CoproporphyrinogenIII -> 2 H2O + 2 CO2 + ProtoporphyrinogenIX  (default)
   Genes: hemF [PA14_00280]
   Rhea 18257, 18258; KEGG R03220; MetaNetX MNXR1272
   Note: *JAB 04/02/14 - changed to forward only to prevent O2 generation

Genes: cysI, PA14_26485, PA14_39640, cobN, hemN, cysG, cobK, hemA, PA14_11030, PA14_72870, hemL, nirE, cobA, hemX, cobC, cobD, hemF, cobO, cobB, cobQ, cobU, cyoE, cobJ, cobI, cobH, cobL, cobM, hemH, PA14_61680, hemE, hemB, hemD, hemC

Subsystem: Porphyrin and chlorophyll metabolism